Cardiolipin Biosynthesis CL(16:1(9Z)/18:2(9Z,12Z)/18:2(9Z,12Z)/18:1(11Z)) (SMP0077948, PW078964)

Organism: Bos taurus
Category: Metabolite Pathway / Metabolic
Propagated by homology from SMP0027750

Description:
Cardiolipin (CL) is an important component of the inner mitochondrial membrane where it constitutes about 20% of the total lipid composition. It is essential for the optimal function of numerous enzymes that are involved in mitochondrial energy metabolism. (Wikipedia) Cardiolipin biosynthesis occurs mainly in the mitochondria, but there also exists an alternative synthesis route for CDP-diacylglycerol that takes place in the endoplasmic reticulum. This second route may supplement this pathway. All membrane-localized enzymes are coloured dark green in the image. First, dihydroxyacetone phosphate (or glycerone phosphate) from glycolysis is used by the cytosolic enzyme glycerol-3-phosphate dehydrogenase [NAD(+)] to synthesize sn-glycerol 3-phosphate. Second, the mitochondrial outer membrane enzyme glycerol-3-phosphate acyltransferase esterifies an acyl-group to the sn-1 position of sn-glycerol 3-phosphate to form 1-acyl-sn-glycerol 3-phosphate (lysophosphatidic acid or LPA). Third, the enzyme 1-acyl-sn-glycerol-3-phosphate acyltransferase converts LPA into phosphatidic acid (PA or 1,2-diacyl-sn-glycerol 3-phosphate) by esterifying an acyl-group to the sn-2 position of the glycerol backbone. PA is then transferred to the inner mitochondrial membrane to continue cardiolipin synthesis. Fourth, magnesium-dependent phosphatidate cytidylyltransferase catalyzes the conversion of PA into CDP-diacylglycerol. Fifth, CDP-diacylglycerol--glycerol-3-phosphate 3-phosphatidyltransferase synthesizes phosphatidylglycerophosphate (PGP). Sixth, phosphatidylglycerophosphatase and protein-tyrosine phosphatase dephosphorylates PGP to form phosphatidylglycerol (PG). Last, cardiolipin synthase catalyzes the synthesis of cardiolipin by transferring a phosphatidyl group from a second CDP-diacylglycerol to PG. It requires a divalent metal cation cofactor.

Steps:
1. NADH + Dihydroxyacetone phosphate + Hydrogen Ion => NAD + Glycerol 3-phosphate; catalyst: Glycerol-3-phosphate dehydrogenase [NAD(+)], cytoplasmic (GPD1)
2. Palmitoleyl-CoA + Glycerol 3-phosphate => Coenzyme A + LPA(16:1(9Z)/0:0); catalyst: Dihydroxyacetone phosphate acyltransferase (GNPAT)
3. Linoleoyl-CoA + LPA(16:1(9Z)/0:0) => Coenzyme A + PA(16:1(9Z)/18:2(9Z,12Z)); catalyst: 1-acyl-sn-glycerol-3-phosphate acyltransferase delta (AGPAT4)
4. Transport: PA(16:1(9Z)/18:2(9Z,12Z)) [Mitochondrial Outer Membrane] => PA(16:1(9Z)/18:2(9Z,12Z)) [Mitochondrial Inner Membrane]
5. PA(16:1(9Z)/18:2(9Z,12Z)) + Cytidine triphosphate => Pyrophosphate + CDP-DG(16:1(9Z)/18:2(9Z,12Z)); catalyst: Phosphatidate cytidylyltransferase 2 (CDS2); EC 2.7.7.41
6. CDP-DG(16:1(9Z)/18:2(9Z,12Z)) + Glycerol 3-phosphate => Cytidine monophosphate + PGP(16:1(9Z)/18:2(9Z,12Z)); catalyst: CDP-diacylglycerol--glycerol-3-phosphate 3-phosphatidyltransferase, mitochondrial (PGS1); EC 2.7.8.5
7. Water + PGP(16:1(9Z)/18:2(9Z,12Z)) => PG(16:1(9Z)/18:2(9Z,12Z)) + Phosphate; catalyst: Protein tyrosine phosphatase, mitochondrial 1 (PTPMT1)
8. CDP-DG(18:2(9Z,12Z)/18:1(11Z)) + PG(16:1(9Z)/18:2(9Z,12Z)) => Cytidine monophosphate + CL(16:1(9Z)/18:2(9Z,12Z)/18:2(9Z,12Z)/18:1(11Z)); catalyst: CRLS1 protein (CRLS1)

Linked pathways:
Glycolysis via Dihydroxyacetone phosphate

Proteins:
Glycerol-3-phosphate dehydrogenase [NAD(+)], cytoplasmic (GPD1, Q5EA88); Phosphatidate cytidylyltransferase 2 (CDS2, A0JNC1); Dihydroxyacetone phosphate acyltransferase (GNPAT, A4IF87); CDP-diacylglycerol--glycerol-3-phosphate 3-phosphatidyltransferase, mitochondrial (PGS1, Q2KJ28); CRLS1 protein (CRLS1, A5PJS7); Protein tyrosine phosphatase, mitochondrial 1 (PTPMT1, Q2NKZ7); 1-acyl-sn-glycerol-3-phosphate acyltransferase delta (AGPAT4, Q5E9R2)

Metabolites:
CDP-DG(16:1(9Z)/18:2(9Z,12Z)); CDP-DG(18:2(9Z,12Z)/18:1(11Z)); CL(16:1(9Z)/18:2(9Z,12Z)/18:2(9Z,12Z)/18:1(11Z)); Coenzyme A; Cytidine monophosphate; Cytidine triphosphate; Dihydroxyacetone phosphate; Glycerol 3-phosphate; Hydrogen Ion; LPA(16:1(9Z)/0:0); Linoleoyl-CoA; NAD; NADH; PA(16:1(9Z)/18:2(9Z,12Z)); PG(16:1(9Z)/18:2(9Z,12Z)); PGP(16:1(9Z)/18:2(9Z,12Z)); Palmitoleyl-CoA; Phosphate; Pyrophosphate; Water

References:
PMID 22409430, PMID 16305752, PMID 19393038